One subsystem of faecalibacterium_taiwanense (brovolia/bacmodel), a genome-scale metabolic model of Faecalibacterium taiwanense: 23 reactions and 5 genes.

1. ATP:acetate phosphotransferase, EC 2.7.2.1
   ATP + Acetate ⇌ ADP + Acetylphosphate  (cytosol)
   Genes: scaffold5_size311984_32

2. acetyl-CoA:phosphate acetyltransferase, EC 2.3.1.8
   Phosphate + Acetyl-CoA ⇌ CoA + Acetylphosphate  (cytosol)
   Genes: scaffold3_size318724_201

3. Ethanol:NAD+ oxidoreductase, EC 1.1.1.1
   NAD + Ethanol ⇌ H+ + NADH + Acetaldehyde  (cytosol)
   Genes: scaffold1_size448814_174 or scaffold4_size319973_185

4. acetaldehyde:NAD+ oxidoreductase (CoA-acetylating), EC 1.2.1.10
   NAD + CoA + Acetaldehyde ⇌ H+ + NADH + Acetyl-CoA  (cytosol)
   Genes: scaffold4_size319973_190

5. Glycerol:NAD+ oxidoreductase, EC 1.1.1.1
   NAD + Glycerol ⇌ H+ + NADH + D-Glyceraldehyde  (cytosol)
   Genes: scaffold1_size448814_174 or scaffold4_size319973_185

6. butanal:NAD+ oxidoreductase (CoA-acylating), EC 1.2.1.10
   NAD + CoA + Butanal ⇌ H+ + NADH + Butyryl-CoA  (cytosol)
   Genes: scaffold4_size319973_190

7. ATP:propanoate phosphotransferase, EC 2.7.2.15, 2.7.2.1
   ATP + Propionate ⇌ ADP + Propionyl phosphate  (cytosol)
   Genes: scaffold5_size311984_32

8. Retinol:NAD+ oxidoreductase, EC 1.1.1.1
   NAD + Retinol ⇌ H+ + NADH + Retinal  (cytosol)
   Genes: scaffold1_size448814_174 or scaffold4_size319973_185

9. (R)-Mevalonate:NAD+ oxidoreductase, EC 1.1.1.1
   NADH + Mevaldate → NAD + Mevalonic acid  (cytosol)
   Genes: scaffold1_size448814_174 or scaffold4_size319973_185

10. Propane-1,3-diol:NAD+ 1-oxidoreductase, EC 1.1.1.1
   H+ + NADH + Propanal ⇌ NAD + Optal  (cytosol)
   Genes: scaffold1_size448814_174 or scaffold4_size319973_185

11. Phenylethylalcohol:NAD+ oxidoreductase, EC 1.1.1.1
   NAD + 2-phenylethanol ⇌ H+ + NADH + alpha-Tolualdehyde  (cytosol)
   Genes: scaffold1_size448814_174 or scaffold4_size319973_185

12. 4-Hydroxyphenylethanol:NAD+ oxidoreductase, EC 1.1.1.1
   NAD + Tyrosol ⇌ H+ + NADH + 4-Hydroxyphenylacetaldehyde  (cytosol)
   Genes: scaffold1_size448814_174 or scaffold4_size319973_185

13. rxn03282, EC 1.1.1.1
   NAD + 5beta-Cholestane-3alpha,7alpha,26-triol ⇌ H+ + NADH + 3alpha,7alpha-Dihydroxy-5beta-cholestan-26-al  (cytosol)
   Genes: scaffold1_size448814_174 or scaffold4_size319973_185

14. 3,4-Dihydroxyphenylethyleneglycol:NAD+ oxidoreductase, EC 1.1.1.1
   NAD + 3,4-Dihydroxyphenylethyleneglycol ⇌ H+ + NADH + 3,4-Dihydroxymandelaldehyde  (cytosol)
   Genes: scaffold1_size448814_174 or scaffold4_size319973_185

15. 3-Methylbutanol:NAD(P) oxidoreductase, EC 1.1.1.1
   NAD + Isoamyl alcohol ⇌ H+ + NADH + 3-Methylbutanal  (cytosol)
   Genes: scaffold1_size448814_174 or scaffold4_size319973_185

16. 1-hydroxymethylnaphthalene:NAD+ oxidoreductase, EC 1.1.1.1
   NAD + 1-Naphthalenemethanol ⇌ H+ + NADH + 1-Naphthaldehyde  (cytosol)
   Genes: scaffold1_size448814_174 or scaffold4_size319973_185

17. (2-naphthyl)methanol:NAD+ oxidoreductase, EC 1.1.1.1
   NAD + (2-Naphthyl)methanol ⇌ H+ + NADH + 2-Naphthaldehyde  (cytosol)
   Genes: scaffold1_size448814_174 or scaffold4_size319973_185

18. Trichloroethanol:NAD+ oxidoreductase, EC 1.1.1.1
   H+ + NADH + Chloral hydrate → H2O + NAD + Trichloroethanol  (cytosol)
   Genes: scaffold1_size448814_174 or scaffold4_size319973_185

19. alcophosphamide:NAD+ oxidoreductase, EC 1.1.1.1
   H+ + NADH + Aldophosphamide ⇌ NAD + Alcophosphamide  (cytosol)
   Genes: scaffold1_size448814_174 or scaffold4_size319973_185

20. 2-phenyl-1,3-propanediol monocarbamate:NAD+ oxidoreductase, EC 1.1.1.1
   NAD + 2-Phenyl-1,3-propanediol monocarbamate ⇌ H+ + NADH + 3-Carbamoyl-2-phenylpropionaldehyde  (cytosol)
   Genes: scaffold1_size448814_174 or scaffold4_size319973_185

21. 4-hydroxy-5-phenyltetrahydro-1,3-oxazin-2-one:NAD+ oxidoreductase, EC 1.1.1.1
   NAD + 4-Hydroxy-5-phenyltetrahydro-1,3-oxazin-2-one ⇌ H+ + NADH + 5-Phenyl-1,3-oxazinane-2,4-dione  (cytosol)
   Genes: scaffold1_size448814_174 or scaffold4_size319973_185

22. trans-3-Chloro-2-propene-1-ol:NAD+ oxidoreductase, EC 1.1.1.1
   NAD + trans-3-Chloro-2-propene-1-ol ⇌ H+ + NADH + 3-Chloroallyl aldehyde  (cytosol)
   Genes: scaffold1_size448814_174 or scaffold4_size319973_185

23. cis-3-Chloro-2-propene-1-ol:NAD+ oxidoreductase, EC 1.1.1.1
   NAD + cis-3-Chloro-2-propene-1-ol ⇌ H+ + NADH + cis-3-Chloroallyl aldehyde  (cytosol)
   Genes: scaffold1_size448814_174 or scaffold4_size319973_185

Subsystem: acetylene degradation